Amino sugar and nucleotide sugar metabolism - Halobacterium sp. BOL4-2
KEGG pathway habo00520
Organism: Halobacterium sp. BOL4-2 (Prokaryotes > Archaea > Methanobacteriota > Halobacterium)
Genes are placed on KEGG's reference pathway by orthology. The organism may not use every step.
Only part of this genome's gene assignments is listed here.
Class: Metabolism > Glycan biosynthesis and metabolism

UDP-GlcNAc biosynthesis, prokaryotes, Fru-6P => UDP-GlcNAc (module M00909, partly present):
1) D-Fructose 6-phosphate => D-Glucosamine 6-phosphate. L-Glutamine + D-Fructose 6-phosphate <=> L-Glutamate + D-Glucosamine 6-phosphate (R00768, EC 2.6.1.16). Catalysed by glutamine---fructose-6-phosphate transaminase (isomerizing): glmS (JRZ79_00025).
2) D-Glucosamine 6-phosphate <=> alpha-D-Glucosamine 1-phosphate. Reaction R02060.
3) alpha-D-Glucosamine 1-phosphate => N-Acetyl-alpha-D-glucosamine 1-phosphate. Acetyl-CoA + alpha-D-Glucosamine 1-phosphate <=> CoA + N-Acetyl-alpha-D-glucosamine 1-phosphate (R05332, EC 2.3.1.157). Catalysed by UDP-N-acetylglucosamine diphosphorylase / glucose-1-phosphate thymidylyltransferase / UDP-N-acetylgalactosamine diphosphorylase / glucosamine-1-phosphate N-acetyltransferase / galactosamine-1-phosphate N-acetyltransferase: JRZ79_00035.
4) N-Acetyl-alpha-D-glucosamine 1-phosphate => UDP-N-acetyl-alpha-D-glucosamine. UTP + N-Acetyl-alpha-D-glucosamine 1-phosphate <=> Diphosphate + UDP-N-acetyl-alpha-D-glucosamine (R00416, EC 2.7.7.23). Catalysed by UDP-N-acetylglucosamine diphosphorylase / glucose-1-phosphate thymidylyltransferase / UDP-N-acetylgalactosamine diphosphorylase / glucosamine-1-phosphate N-acetyltransferase / galactosamine-1-phosphate N-acetyltransferase: JRZ79_00035.

UDP-GalNAc biosynthesis, Fru-6P => UDP-GalNAc (module M01002, partly present):
1) D-Fructose 6-phosphate => D-Glucosamine 6-phosphate. Reaction R00768 (glmS), as in step 1 of module M00909.
2) D-Glucosamine 6-phosphate <=> D-Galactosamine 6-phosphate. Reaction R12220.
3) D-Galactosamine 6-phosphate <=> alpha-D-Galactosamine 1-phosphate. Reaction R12221.
4) alpha-D-Galactosamine 1-phosphate => N-Acetyl-alpha-D-galactosamine 1-phosphate. Acetyl-CoA + alpha-D-Galactosamine 1-phosphate <=> CoA + N-Acetyl-alpha-D-galactosamine 1-phosphate (R12242, EC 2.3.1.276). Catalysed by UDP-N-acetylglucosamine diphosphorylase / glucose-1-phosphate thymidylyltransferase / UDP-N-acetylgalactosamine diphosphorylase / glucosamine-1-phosphate N-acetyltransferase / galactosamine-1-phosphate N-acetyltransferase: JRZ79_00035.
5) N-Acetyl-alpha-D-galactosamine 1-phosphate <=> UDP-N-acetyl-D-galactosamine. UTP + N-Acetyl-alpha-D-galactosamine 1-phosphate <=> Diphosphate + UDP-N-acetyl-D-galactosamine (R10183, EC 2.7.7.83). Catalysed by UDP-N-acetylglucosamine diphosphorylase / glucose-1-phosphate thymidylyltransferase / UDP-N-acetylgalactosamine diphosphorylase / glucosamine-1-phosphate N-acetyltransferase / galactosamine-1-phosphate N-acetyltransferase: JRZ79_00035.

UDP-Glc biosynthesis, Glc => UDP-Glc (module M00549, partly present):
1) alpha-D-Glucose => alpha-D-Glucose 6-phosphate. ATP + alpha-D-Glucose <=> ADP + alpha-D-Glucose 6-phosphate (R01786, EC 2.7.1.2). Catalysed by glucokinase: JRZ79_10200.
2) alpha-D-Glucose 6-phosphate <=> D-Glucose 1-phosphate. D-Glucose 1-phosphate <=> alpha-D-Glucose 6-phosphate (R00959, EC 5.4.2.2). Catalysed by phosphomannomutase / phosphoglucomutase: glmM (JRZ79_08630).
3) D-Glucose 1-phosphate <=> UDP-glucose. Reaction R00289.

GDP-Man biosynthesis, Man => GDP-Man (module M01015, partly present):
1) D-Mannose => D-Mannose 6-phosphate. Reaction R01326.
2) D-Mannose 6-phosphate <=> D-Mannose 1-phosphate (R01818, EC 5.4.2.8). Catalysed by phosphomannomutase / phosphoglucomutase: glmM.
3) D-Mannose 1-phosphate <=> GDP-mannose. GTP + D-Mannose 1-phosphate <=> Diphosphate + GDP-mannose (R00885, EC 2.7.7.13). Catalysed by mannose-1-phosphate guanylyltransferase: JRZ79_08430.

Further reactions:
  UDP-glucose => UDP-glucuronate. UDP-glucose + H2O + 2 NAD+ <=> UDP-glucuronate + 2 NADH + 2 H+ (R00286, EC 1.1.1.22). Catalysed by UDPglucose 6-dehydrogenase: JRZ79_00170, JRZ79_04030.
  UDP-glucose <=> UDP-alpha-D-galactose (R00291, EC 5.1.3.2). Catalysed by UDP-glucose 4-epimerase: JRZ79_02885.
  UDP-N-acetyl-alpha-D-glucosamine <=> UDP-N-acetyl-D-mannosamine (R00420, EC 5.1.3.14). Catalysed by UDP-N-acetylglucosamine 2-epimerase (non-hydrolysing): wecB (JRZ79_00195).
  Chitin => N-Acetyl-D-glucosamine. Chitin + H2O <=> N-Acetyl-D-glucosamine + Chitin (R01206, EC 3.2.1.14). Catalysed by chitinase: JRZ79_03130, JRZ79_03135.
  Chitin => Chitobiose. Chitin + H2O <=> Chitobiose + Chitin (R02334, EC 3.2.1.14). Catalysed by chitinase: JRZ79_03130, JRZ79_03135.
  alpha-D-Glucose 6-phosphate <=> beta-D-Fructose 6-phosphate (R02740, EC 5.3.1.9). Catalysed by glucose-6-phosphate isomerase: JRZ79_07750.
  alpha-D-Glucose 6-phosphate <=> D-Fructose 6-phosphate (R13199, EC 5.3.1.9). Catalysed by glucose-6-phosphate isomerase: JRZ79_07750.
  D-Glucose 1-phosphate => dTDP-glucose. dTTP + D-Glucose 1-phosphate <=> Diphosphate + dTDP-glucose (R02328, EC 2.7.7.24). Catalysed by glucose-1-phosphate thymidylyltransferase: JRZ79_00030, JRZ79_00175, JRZ79_01435, JRZ79_04060; UDP-N-acetylglucosamine diphosphorylase / glucose-1-phosphate thymidylyltransferase / UDP-N-acetylgalactosamine diphosphorylase / glucosamine-1-phosphate N-acetyltransferase / galactosamine-1-phosphate N-acetyltransferase: JRZ79_00035.
